Organism: Rattus norvegicus
Category: Metabolic

Summary
A triglyceride (TG, triacylglycerol, TAG, or triacylglyceride) is an ester derived from glycerol and three fatty acids. Triglycerides are the main constituents of body fat in humans and other animals, as well as vegetable fat. They are also present in the blood to enable the bidirectional transference of adipose fat and blood glucose from the liver, and are a major component of human skin oils (Wikipedia). De novo biosynthesis of triglycerides is also known as the phosphatidic acid pathway, and it is mainly associated with the liver and adipose tissue. All membrane-localized enzymes are coloured dark green in the image. First, dihydroxyacetone phosphate (or glycerone phosphate) from glycolysis is used by the cytosolic enzyme glycerol-3-phosphate dehydrogenase [NAD(+)] to synthesize sn-glycerol 3-phosphate. Second, the mitochondrial outer membrane enzyme glycerol-3-phosphate acyltransferase esterifies an acyl-group to the sn-1 position of sn-glycerol 3-phosphate to form 1-acyl-sn-glycerol 3-phosphate (lysophosphatidic acid or LPA). The next three steps are localized to the endoplasmic reticulum membrane. The enzyme 1-acyl-sn-glycerol-3-phosphate acyltransferase converts LPA into phosphatidic acid (1,2-diacyl-sn-glycerol 3-phosphate) by esterifying an acyl-group to the sn-2 position of the glycerol backbone. Next, magnesium-dependent phosphatidate phosphatase catalyzes the conversion of phosphatidic acid into diacylglycerol. Last, the enzyme diacylglycerol O-acyltransferase synthesizes triacylglycerol from diacylglycerol and a fatty acyl-CoA.

Steps
1. NADH + Dihydroxyacetone phosphate + Hydrogen Ion => NAD + Glycerol 3-phosphate; catalysed by Glycerol-3-phosphate dehydrogenase [NAD(+)], cytoplasmic (Gpd1l)
2. Stearoyl-CoA + Glycerol 3-phosphate => Coenzyme A + LPA(18:0/0:0); catalysed by Glycerol-3-phosphate acyltransferase 2, mitochondrial (Gpat2)
3. Transport: LPA(18:0/0:0) [Mitochondrial Outer Membrane] => LPA(18:0/0:0) [Endoplasmic Reticulum Membrane]
4. Linoleoyl-CoA + LPA(18:0/0:0) => Coenzyme A + PA(18:0/18:2(9Z,12Z)); catalysed by 1-acylglycerol-3-phosphate O-acyltransferase 1
5. Water + PA(18:0/18:2(9Z,12Z)) => DG(18:0/18:2(9Z,12Z)/0:0) + Phosphate; catalysed by Lipin 2
6. DG(18:0/18:2(9Z,12Z)/0:0) + alpha-Linolenoyl-CoA => Coenzyme A + TG(18:0/18:2(9Z,12Z)/18:3(9Z,12Z,15Z)); catalysed by Diacylglycerol O-acyltransferase (Dgat1)

Linked pathways
Glycolysis via Dihydroxyacetone phosphate

Proteins
Glycerol-3-phosphate dehydrogenase [NAD(+)] (Gpd1l, D3ZAP9); Glycerol-3-phosphate acyltransferase 2, mitochondrial (Gpat2, D3ZI76); 1-acylglycerol-3-phosphate O-acyltransferase 1; Lipin 2; Diacylglycerol O-acyltransferase 1 (Dgat1, Q9ERM3)

Metabolites
Coenzyme A; DG(18:0/18:2(9Z,12Z)/0:0); Dihydroxyacetone phosphate; Glycerol 3-phosphate; Hydrogen Ion; LPA(18:0/0:0); Linoleoyl-CoA; NAD; NADH; PA(18:0/18:2(9Z,12Z)); Phosphate; Stearoyl-CoA; TG(18:0/18:2(9Z,12Z)/18:3(9Z,12Z,15Z)); Water; alpha-Linolenoyl-CoA

Pathway: De Novo Triacylglycerol Biosynthesis TG(18:0/18:2(9Z,12Z)/18:3(9Z,12Z,15Z)) (SMP0089886, PW090906)